Fatty acid oxidation in Campylobacter jejuni subsp jejuni 86605
Subsystem of AGORA2 Campylobacter jejuni subsp jejuni 86605, a genome-scale metabolic model of Campylobacter jejuni subsp jejuni 86605, version 2.01. It holds 3 reactions and 6 genes.

1. Acetyl Coenzyme A Acp Transacylase (ACOATA), EC 2.3.1.38
   acyl carrier protein + Acetyl-CoA ⇌ Acetyl-ACP + CoA  (cytosol)
   Genes: CJE13_RS03440 and (CJE13_RS01650 or CJE13_RS05725)

2. (3S)-3-Hydroxyacyl-CoA:NAD+ oxidoreductase (HACLCOAOR)
   (S)-3-Hydroxyacyl-CoA + NAD+ ⇌ 3-Oxoacyl-CoA + H+ + NADH  (cytosol)
   Genes: WP_002874744.1

3. Palmitoyl-CoA:retinol O-acyltransferase (PCOAAT)
   O2 + Palmitoyl-CoA (n-C16:0CoA) + All-trans-Retinol → Retinyl Palmitate + CoA + H2O  (cytosol)
   Genes: WP_002874684.1 or CJE13_RS02315